Path2Models BMID000000141299: Fatty acid degradation
Organism: Mycoplasma putrefaciens (strain ATCC 15718 / NCTC 10155 / C30 KS-1 / KS-1)
1 reaction and 1 gene.
The model assigns no subsystems; reactions are grouped by the KEGG pathway of their KEGG reaction, so a group may be only a fragment of its pathway. Arrows are two-way because the pipeline did not curate directions.

1. primary_alcohol:NAD+ oxidoreductase (MNXR5765_i), EC 1.1.1.1, 1.1.1.71
   H(+) + NADH(2-) + aldehyde <-> NAD(+) + a primary alcohol  (intracellular)
   Genes: MetaCyc_GJUK_517_MONOMER